Pathway: Biosynthesis of unsaturated fatty acids - Neorhizobium galegae bv. orientalis HAMBI 540
KEGG pathway ngg01040
Organism: Neorhizobium galegae bv. orientalis HAMBI 540 (Prokaryotes > Bacteria > Alphaproteobacteria > Neorhizobium)
The steps and any description are KEGG's general ones. This genome's genes are matched to them by orthology.
Class: Metabolism > Lipid metabolism

Reactions:
Palmitoyl-CoA => Hexadecanoic acid. Palmitoyl-CoA + H2O <=> CoA + Hexadecanoic acid (R01274, EC 3.1.2.2, 3.1.2.20, 3.1.2.-). Catalysed by acyl-CoA thioesterase I: RG540_CH37150; acyl-CoA thioesterase II: RG540_CH37640; acyl-CoA thioesterase: RG540_CH16370.
